Organism: Saccharomyces cerevisiae S288C
Source: YMDB

Reactions of these enzymes among the pathway's metabolites
1. PA(12:0/16:0) + Hydrogen Ion + Cytidine triphosphate => Pyrophosphate + CDP-DG(12:0/16:0); enzyme: Phosphatidate cytidylyltransferase (CDS1), Phosphatidate cytidylyltransferase, mitochondrial (TAM41)
2. CDP-DG(12:0/16:0) + Glycerol 3-phosphate => PGP(16:0/16:0) + Hydrogen Ion + Cytidine monophosphate; enzyme: CDP-diacylglycerol--glycerol-3-phosphate 3-phosphatidyltransferase (PGS1)
3. PGP(16:0/16:0) + water => phosphate + PG(16:0/16:0); enzyme: Phosphatidylglycerophosphatase GEP4, mitochondrial (GEP4)
4. PG(16:0/16:0) + CDP-DG(16:1(9Z)/26:1(11Z)) => Cytidine monophosphate + Hydrogen Ion + CL(12:0/16:0/16:1(9Z)/26:1(11Z)); enzyme: Cardiolipin synthase (CRD1)
5. CL(12:0/16:0/16:1(9Z)/26:1(11Z)) => 1-MLCL(0:0/12:0/16:0/16:1(9Z)); enzyme: Cld1p (N1P9W4)
6. 2-MLCL(12:0/16:0/16:1(9Z)/0:0) => CL(12:0/16:0/16:1(9Z)/26:1(11Z)); enzyme: Taz1p (N1NWI7)

Proteins
Probable 1-acyl-sn-glycerol-3-phosphate acyltransferase (SLC1, YDL052C, P33333); Glycerol-3-phosphate O-acyltransferase 1 (GPT1, YBL011W, P32784); Glycerol-3-phosphate O-acyltransferase 2 (GPT2, YKR067W, P36148); Lysophospholipid acyltransferase (ALE1, YOR175C, Q08548); CDP-diacylglycerol--glycerol-3-phosphate 3-phosphatidyltransferase (PGS1, YCL004W, P25578); Phosphatidate cytidylyltransferase (CDS1, YBR029C, P38221); Cardiolipin synthase (CRD1, YDL142C, Q07560); Lipase 5 (TGL5, YOR081C, Q12043); Lipase 4 (TGL4, YKR089C, P36165); Phosphatidylglycerophosphatase GEP4, mitochondrial (GEP4, YHR100C, P38812); Taz1p (N1NWI7); Cld1p (N1P9W4); Mitochondrial distribution and morphology protein 35 (MDM35, YKL053C-A, O60200); Mitochondrial distribution and morphology protein 10 (MDM10, YAL010C, P18409); Maintenance of mitochondrial morphology protein 1 (MMM1, YLL006W, P41800); Mitochondrial distribution and morphology protein 34 (MDM34, YGL219C, P53083); Phosphatidate cytidylyltransferase, mitochondrial (TAM41, YGR046W, P53230); Protein UPS1, mitochondrial (UPS1, YLR193C, Q05776); Lysophosphatidic acid:oleoyl-CoA acyltransferase 1 (LOA1, YPR139C, Q06508); Mitochondrial distribution and morphology protein 12 (MDM12, YOL009C, Q92328)

Metabolites
Coenzyme A; Glycerol 3-phosphate; Pyrophosphate; LPA(16:0/0:0); Cytidine triphosphate; Palmityl-CoA; Dihydroxyacetone phosphate; Cytidine monophosphate; NADPH; NADP; hexadec-2-enoyl-CoA; palmitoyl-CoA; hydron; water; phosphate; PA(12:0/16:0); PA(16:0/16:1(9Z)); CL(12:0/16:0/16:1(9Z)/26:1(11Z)); 1-MLCL(0:0/12:0/16:0/16:1(9Z)); 2-MLCL(12:0/16:0/16:1(9Z)/0:0); CDP-DG(12:0/16:0); CDP-DG(16:1(9Z)/26:1(11Z)); PGP(16:0/16:0); PG(16:0/16:0); Glycerone phosphate

Pathway: Cardiolipin Biosynthesis CL(12:0/16:0/16:1(9Z)/26:1(11Z)) (PW007208)